tetrahydrofolate salvage from 5,10-methenyltetrahydrofolate in an organism or community that the file does not name
Subsystem of ViNE (diCenzo-GC/ViNE_Reconstruction), a genome-scale metabolic model of an organism or community that the file does not name. It holds 4 reactions and 4 genes.

1. phosphoribosylglycinamide formyltransferase
   Leave_10-FORMYL-THF[H] + Leave_5-PHOSPHO-RIBOSYL-GLYCINEAMIDE[H] -> Leave_PROTON[H] + Leave_THF[H] + Leave_5-P-RIBOSYL-N-FORMYLGLYCINEAMIDE[H]  (H)
   Genes: Leave_MtrunA17Chr1g0146321

2. phosphoribosylglycinamide formyltransferase
   Root_10-FORMYL-THF[H] + Root_5-PHOSPHO-RIBOSYL-GLYCINEAMIDE[H] -> Root_PROTON[H] + Root_THF[H] + Root_5-P-RIBOSYL-N-FORMYLGLYCINEAMIDE[H]  (H)
   Genes: Root_MtrunA17Chr1g0146321

3. phosphoribosylglycinamide formyltransferase
   NoduleI_10-FORMYL-THF[H] + NoduleI_5-PHOSPHO-RIBOSYL-GLYCINEAMIDE[H] -> NoduleI_PROTON[H] + NoduleI_THF[H] + NoduleI_5-P-RIBOSYL-N-FORMYLGLYCINEAMIDE[H]  (H)
   Genes: NoduleI_MtrunA17Chr1g0146321

4. phosphoribosylglycinamide formyltransferase
   NoduleIII_10-FORMYL-THF[H] + NoduleIII_5-PHOSPHO-RIBOSYL-GLYCINEAMIDE[H] -> NoduleIII_PROTON[H] + NoduleIII_THF[H] + NoduleIII_5-P-RIBOSYL-N-FORMYLGLYCINEAMIDE[H]  (H)
   Genes: NoduleIII_MtrunA17Chr1g0146321